Base excision repair - Prochlorococcus marinus AS9601
KEGG pathway pmb03410
Organism: Prochlorococcus marinus AS9601 (Prokaryotes > Bacteria > Cyanobacteriota > Prochlorococcus)
Genes are placed on KEGG's reference pathway by orthology. The organism may not use every step.
Class: Genetic Information Processing > Replication and repair

Base excision repair (BER) is the predominant DNA damage repair pathway for the processing of small base lesions, derived from oxidation and alkylation damages. BER is normally defined as DNA repair initiated by lesion-specific DNA glycosylases and completed by either of the two sub-pathways: short-patch BER where only one nucleotide is replaced and long-patch BER where 2-13 nucleotides are replaced. Each sub-pathway of BER relies on the formation of protein complexes that assemble at the site of the DNA lesion and facilitate repair in a coordinated fashion. This process of complex formation appears to provide an increase in specificity and efficiency to the BER pathway, thereby facilitating the maintenance of genome integrity by preventing the accumulation of highly toxic repair intermediates.

Genes:
nth (A9601_08661): putative endonuclease [K10773; EC 3.2.2.-, 4.2.99.18]
A9601_02551: possible Methylpurine-DNA glycosylase (MPG) [K03652; EC 3.2.2.21]
mutM (A9601_03541): Formamidopyrimidine-DNA glycolase (FAPY-DNA glycolase) [K10563; EC 3.2.2.23, 4.2.99.18]
A9601_07301: Uracil-DNA glycosylase [K21929; EC 3.2.2.27]
xthA (A9601_05401): exodeoxyribonuclease III [K01142; EC 3.1.11.2]
A9601_15631: NAD-dependent DNA ligase N-terminus [K01972; EC 6.5.1.2]
